Methylocystis (asaldivar93/cobra): Reactions with no subsystem (part 5 of 5)
Organism: an organism or community that the file does not name
1130 reactions and 2665 genes.

883. _2739_RXN
   Hpr-Histidine + Phosphoenolpyruvate → Pyruvate + Hpr-pi-phospho-L-histidines  (cytosol)
   Genes: EG10789

884. _FERREDOXIN__NITRITE_REDUCTASE_RXN
   Nitrite + 8 H+ + 6 Reduced ferredoxin → Ammonia + 6 Oxidized ferredoxin + 2 H2O  (cytosol)
   Genes: SYNPCC7942_1240

885. _1772_RXN
   Nitrate + 2 H+ + 2 Reduced ferredoxin → Nitrite + 2 Oxidized ferredoxin + H2O  (cytosol)
   Genes: G-10230 or G-10231

886. _RXN1G_72
   a cis-delta5-3-oxo-C24:1-[acp] + NADPH + H+ ⇌ a cis-delta5-3-hydroxyC24:1-[acp] + NADP+  (cytosol)
   Genes: G185E-5667

887. _RXN1G_27
   a cis-delta5-3-hydroxyC24:1-[acp] ⇌ a trans-delta2-cis-delta5-C24:2-[acp] + H2O  (cytosol)
   Genes: G185E-4778 or G185E-4777

888. _RXN1G_171
   a trans-delta2-cis-delta5-C24:2-[acp] + NADH + H+ ⇌ a cis-delta5-C24:1-[acp] + NAD+  (cytosol)
   Genes: G185E-5668

889. _RXN1G_488
   a trans-docos-2-enoyl-[acp] + NADH + H+ ⇌ Behenoyl-ACPs + NAD+  (cytosol)
   Genes: G185E-6762

890. _RXN1G_499
   Behenoyl-ACPs + Malonyl-CoA + H+ ⇌ 3-oxo-lignoceroyl-ACPs + CO2 + CoA  (cytosol)
   Genes: G185E-6762

891. _RXN1G_508
   3-oxo-lignoceroyl-ACPs + NADPH + H+ ⇌ R-3-hydroxylignoceroyl-ACPs + NADP+  (cytosol)
   Genes: G185E-6762

892. _RXN1G_517
   R-3-hydroxylignoceroyl-ACPs ⇌ a trans-tetracos-2-enoyl-[acp] + H2O  (cytosol)
   Genes: G185E-6762

893. _RXN1G_526
   a trans-tetracos-2-enoyl-[acp] + NADH + H+ ⇌ Lignoceroyl-ACPs + NAD+  (cytosol)
   Genes: G185E-6762

894. _RXN_16380
   Octadecanoate (n-C18:0) + CoA + ATP ⇌ Stearoyl-CoA (n-C18:0CoA) + AMP + Diphosphate  (cytosol)

895. _BM_FAME
   1.5e-06 Octadecanoate (n-C18:0) → FAME  (cytosol)

896. _LIPIDXSYNTHESIS_RXN
   H2O + UDP-2,3-bis(3-hydroxytetradecanoyl)glucosamine → 2 H+ + 2,3-Bis(3-hydroxytetradecanoyl)-beta-D-glucosaminyl 1-phosphate + UMP  (cytosol)
   Genes: G-55034 or G-55035 or EG12666

897. _LIPIDADISACCHARIDESYNTH_RXN
   2,3-Bis(3-hydroxytetradecanoyl)-beta-D-glucosaminyl 1-phosphate + UDP-2,3-bis(3-hydroxytetradecanoyl)glucosamine ⇌ H+ + Lipid A Disaccharide + UDP  (cytosol)
   Genes: EG10546

898. _TETRAACYLDISACC4KIN_RXN
   Lipid A Disaccharide + ATP ⇌ H+ + 2,3,2'3'-Tetrakis(beta-hydroxymyristoyl)-D-glucosaminyl-1,6-beta-D-glucosamine 1,4'-bisphosphate + ADP  (cytosol)
   Genes: EG11409

899. _UDPACYLGLCNACDEACETYL_RXN
   UDP-3-O-(3-hydroxytetradecanoyl)-N-acetylglucosamine + H2O → UDP-3-O-[(3R)-3-hydroxytetradecanoyl]-alpha-D-glucosamine + Acetate  (cytosol)
   Genes: EG10265

900. _RXN1G_4355
   ATP + 3'-phosphoadenosine 5'-{3-[(3R)-3-hydroxy-2,2-dimethyl-4-oxo-4-{[3-({2-[(hexacosanoyl)sulfanyl]ethyl}amino)-3-oxopropyl]amino}butyl] dihydrogen diphosphate} + Bicarbonate ⇌ 2-carboxyhexacosanoyl-CoA + ADP + Phosphate + H+  (cytosol)
   Genes: G185E-8095 or G185E-7554

901. _BIOTIN_CARBOXYL_RXN
   a [biotin carboxyl-carrier-protein dimer]-N6-biotinyl-L-lysine + Bicarbonate + ATP → Phosphate + a [carboxyl-carrier protein dimer]-N6-carboxybiotinyl-L-lysine + ADP + H+  (cytosol)
   Genes: HS05598 or HS01211 or G-10369 or G-10368 or G-10367 or G-15076 or G-10474 or G-10475 or G-10476 or AT5G35360 or EG10276

902. _SAMDECARB_RXN
   (S)-S-adenosyl-L-methionine + H+ → CO2 + S-Adenosylmethioninamine  (cytosol)
   Genes: G-8991 or HS04667 or YOL052C or EG10962

903. _DTMPKI_RXN
   ATP + DTMP ⇌ ADP + DTDP  (cytosol)
   Genes: G185E-7521 or AT5G59440 or HS09745 or YJR057W or EG12302

904. _DTDPKIN_RXN
   DTDP + ATP ⇌ DTTP + ADP  (cytosol)
   Genes: HS04463 or HS00300 or G-12119 or AT4G09320 or YKL067W or EG10650 or EG10032

905. _THYKI_RXN
   Thymidine + ATP ⇌ H+ + DTMP + ADP  (cytosol)
   Genes: G-15530 or HS09420 or HS09657 or AT5G23070 or AT3G07800 or GJAJ-5254 or EG10994

906. _UDPREDUCT_RXN
   UDP + Reduced thioredoxin → DUDP + Oxidized thioredoxin + H2O  (cytosol)
   Genes: HS10398 or HS09541 or AT3G23580 or AT2G21790 or YER070W or YGR180C or YJL026W or EG10661 or EG10660

907. _ADPREDUCT_RXN
   ADP + Reduced thioredoxin → DADP + Oxidized thioredoxin + H2O  (cytosol)
   Genes: HS10398 or HS09541 or AT3G23580 or AT2G21790 or YER070W or YGR180C or YJL026W or EG10661 or EG10660

908. _RXN0_747
   ADP + Reduced-NrdH-Proteins ⇌ DADP + Oxidized-NrdH-Proteins + H2O  (cytosol)
   Genes: G-10550 or G-10551 or EG12381 or EG20257

909. _RXN0_748
   GDP + Reduced-NrdH-Proteins ⇌ DGDP + Oxidized-NrdH-Proteins + H2O  (cytosol)
   Genes: G-10550 or G-10551 or EG12381 or EG20257

910. _GDPREDUCT_RXN
   GDP + Reduced thioredoxin → DGDP + Oxidized thioredoxin + H2O  (cytosol)
   Genes: HS10398 or HS09541 or AT3G23580 or AT2G21790 or YER070W or YGR180C or YJL026W or EG10661 or EG10660

911. _SULFITE_REDUCT_RXN
   3 NADPH + 5 H+ + Sulfite ⇌ Hydrogen sulfide + 3 NADP+ + 3 H2O  (cytosol)
   Genes: YJR137C or YFR030W or EG10190 or EG10191

912. _RXN_7746
   H+ + (2S)-2-methyl-3-oxobutanedioic acid → 2-Oxobutanoate + CO2  (cytosol)

913. _41186_RXN
   H+ + L-2,4-Diaminobutanoate → 1,3-DIAMINOPROPANE + CO2  (cytosol)
   Genes: G-11912 or G-9 or G-12135 or G-58272

914. _SPONTPRO_RXN
   L-Glutamate 5-semialdehyde ⇌ H+ + H2O + (2S)-3,4-dihydro-2H-pyrrole-2-carboxylate  (cytosol)

915. _PYRROLINECARBREDUCT_RXN
   (2S)-3,4-dihydro-2H-pyrrole-2-carboxylate + NADH + 2 H+ → L-Proline + NAD+  (cytosol)
   Genes: G-319 or G-80522 or HS06848 or YER023W or EG10769

916. _4_HYDROXYBUTYRATE_DEHYDROGENASE_RXN
   Succinic semialdehyde + NADH + H+ → Gamma-hydroxybutyrate + NAD+  (cytosol)
   Genes: G-10251 or G-10272 or EG11847

917. _SUCCINATE_SEMIALDEHYDE_DEHYDROGENASE_RXN
   NAD+ + Succinic semialdehyde + H2O → NADH + 2 H+ + Succinate  (cytosol)
   Genes: AT1G79440 or HS03550 or G-11940 or G-58243 or EG10036 or G6811

918. _44125_RXN
   L-Cysteate + H2O → Sulfite + Pyruvate + Ammonia + H+  (cytosol)
   Genes: G-12196 or G-12230

919. _R231_RXN
   H+ + 3spyr → 2-sulfoacetaldehyde + CO2  (cytosol)
   Genes: G-1626 or G-1625 or G-12226 or G-12227 or G-12233

920. _RXN1G_288
   C78-alpha-mycolate-pks13 + CPD1G-69 ⇌ 6-O-mycolyl-beta-D-mannopyranosyl-1-phosphoheptaprenol + PKS13  (cytosol)
   Genes: G185E-8098

921. _RXN1G_807
   6-O-mycolyl-beta-D-mannopyranosyl-1-phosphoheptaprenol + Alpha,alpha'-Trehalose 6-phosphate ⇌ 6'-O-mycolyltrehalose-6'phosphate + CPD1G-69  (cytosol)
   Genes: G185E-5399

922. _RXN1G_811
   6-O-trans-keto-mycolyl-beta-D-mannopyranosyl-1-phosphoheptaprenol + Alpha,alpha'-Trehalose 6-phosphate ⇌ 6-O-trans-keto-mycolyl-trehalose 6-phosphate + CPD1G-69  (cytosol)
   Genes: G185E-5399

923. _RXN1G_810
   6-O-cis-keto-mycolyl-beta-D-mannopyranosyl-1-phosphoheptaprenol + Alpha,alpha'-Trehalose 6-phosphate ⇌ 6-O-cis-keto-mycolyl-trehalose 6-phosphate + CPD1G-69  (cytosol)
   Genes: G185E-5399

924. _RXN1G_809
   6-O-trans-methoxy-mycolyl-beta-D-mannopyranosyl-1-phosphoheptaprenol + Alpha,alpha'-Trehalose 6-phosphate ⇌ 6-O-trans-methoxy-mycolyl-trehalose 6-phosphate + CPD1G-69  (cytosol)
   Genes: G185E-5399

925. _RXN1G_808
   6-O-cis-methoxy-mycolyl-beta-D-mannopyranosyl-1-phosphoheptaprenol + Alpha,alpha'-Trehalose 6-phosphate ⇌ 6-O-cis-methoxy-mycolyl-trehalose 6-phosphate + CPD1G-69  (cytosol)
   Genes: G185E-5399

926. _RXN1G_292
   C87-trans-keto-mycolate-pks13 + CPD1G-69 ⇌ 6-O-trans-keto-mycolyl-beta-D-mannopyranosyl-1-phosphoheptaprenol + PKS13  (cytosol)
   Genes: G185E-8098

927. _RXN1G_291
   C86-cis-keto-mycolate-pks13 + CPD1G-69 ⇌ 6-O-cis-keto-mycolyl-beta-D-mannopyranosyl-1-phosphoheptaprenol + PKS13  (cytosol)
   Genes: G185E-8098

928. _RXN1G_290
   C86-trans-methoxy-mycolate-pks13 + CPD1G-69 ⇌ 6-O-trans-methoxy-mycolyl-beta-D-mannopyranosyl-1-phosphoheptaprenol + PKS13  (cytosol)
   Genes: G185E-8098

929. _RXN1G_289
   C85-cis-methoxy-mycolate-pks13 + CPD1G-69 ⇌ 6-O-cis-methoxy-mycolyl-beta-D-mannopyranosyl-1-phosphoheptaprenol + PKS13  (cytosol)
   Genes: G185E-8098

930. _RXN1G_1436
   6-O-cis-methoxy-mycolyl-trehalose 6-phosphate + H2O → CPD1G-1345 + Phosphate  (cytosol)
   Genes: G185E-6208 or G185E-7677

931. _RXN1G_1634
   Mycobacterial-Arabinogalactans + CPD1G-1345 ⇌ arabinogalactan-cis-methoxy-mycolate + (Glc)2  (cytosol)
   Genes: G185E-8100 or G185E-6081 or G185E-4246

932. _RXN1G_1637
   Mycobacterial-Arabinogalactans + CPD1G-1354 ⇌ arabinogalactan-trans-keto-mycolate + (Glc)2  (cytosol)
   Genes: G185E-8100 or G185E-6081 or G185E-4246

933. _RXN1G_1636
   Mycobacterial-Arabinogalactans + CPD1G-1353 ⇌ arabinogalactan-cis-keto-mycolate + (Glc)2  (cytosol)
   Genes: G185E-8100 or G185E-6081 or G185E-4246

934. _RXN1G_1635
   Mycobacterial-Arabinogalactans + CPD1G-1346 ⇌ arabinogalactan-trans-methoxy-mycolate + (Glc)2  (cytosol)
   Genes: G185E-8100 or G185E-6081 or G185E-4246

935. _RXN1G_1633
   Mycobacterial-Arabinogalactans + CPD1G-1344 ⇌ CPD1G-1531 + (Glc)2  (cytosol)
   Genes: G185E-8100 or G185E-6081 or G185E-4246

936. _RXN1G_1152
   CPD1G-855 + (Glc)2 → 2 CPD1G-1354  (cytosol)
   Genes: G185E-8100 or G185E-6081 or G185E-4246

937. _RXN1G_1437
   6-O-trans-methoxy-mycolyl-trehalose 6-phosphate + H2O → CPD1G-1346 + Phosphate  (cytosol)
   Genes: G185E-6208 or G185E-7677

938. _RXN1G_1438
   6-O-cis-keto-mycolyl-trehalose 6-phosphate + H2O → CPD1G-1353 + Phosphate  (cytosol)
   Genes: G185E-6208 or G185E-7677

939. _RXN1G_1439
   6-O-trans-keto-mycolyl-trehalose 6-phosphate + H2O → CPD1G-1354 + Phosphate  (cytosol)
   Genes: G185E-6208 or G185E-7677

940. _RXN1G_1435
   6'-O-mycolyltrehalose-6'phosphate + H2O → CPD1G-1344 + Phosphate  (cytosol)
   Genes: G185E-6208 or G185E-7677

941. _RXN1G_874
   2 CPD1G-1344 → 6-O-[(11E)-3-hydroxy-2-tetradecyloctadec-11-enoyl]-alpha-D-glucopyranosyl 6-O-[(11E)-3-hydroxy-2-tetradecyloctadec-11-enoyl]-alpha-D-glucopyranoside + (Glc)2  (cytosol)
   Genes: G185E-8100 or G185E-6081 or G185E-4246

942. _RXN1G_3667
   a trans-delta20-39-oxo-40-methyl-C60:1-[acp] ⇌ a trans-keto-C61-meroacyl-[acp]  (cytosol)
   Genes: G185E-4635

943. _RXN0_6710
   5-phosphonato-alpha-D-ribose cyclic-1,2-phosphate + H2O → H+ + 1,5-di-O-phosphonato-alpha-D-ribofuranose  (cytosol)
   Genes: G-44622 or EG10725

944. _PHOSPHORIBOKINASE_RXN
   D-Ribose 5-phosphate + ATP ⇌ ADP + 1,5-di-O-phosphonato-alpha-D-ribofuranose + H+  (cytosol)

945. _RXN_10011
   CPD-10767 + H2O → CPD-10768 + Phosphate  (cytosol)

946. _RXN0_1402
   Alpha-D-Ribose 1-phosphate + ATP → ADP + 1,5-di-O-phosphonato-alpha-D-ribofuranose + H+  (cytosol)

947. _R321_RXN
   Precorrin 3 A + O2 + NADH + H+ ⇌ Precorrin 3B + H2O + NAD+  (cytosol)
   Genes: G-510 or G-11340

948. _5412_RXN
   H+ + Precorrin 8 ⇌ Hydrogenobyrinate  (cytosol)
   Genes: G-490

949. _RXN_9234
   2-[(2E,6E,10E,14E,18E,22E,26E,30E,34E)-3,7,11,15,19,23,27,31,35,39-decamethyltetraconta-2,6,10,14,18,22,26,30,34,38-decaen-1-yl]-6-methoxyphenol + O2 + NADPH + H+ → 2-[(2E,6E,10E,14E,18E,22E,26E,30E,34E)-3,7,11,15,19,23,27,31,35,39-decamethyltetraconta-2,6,10,14,18,22,26,30,34,38-decaen-1-yl]-6-methoxybenzene-1,4-diol + H2O + NADP+  (cytosol)
   Genes: G-55029

950. _RXN_9241
   2-methoxy-6-(all-trans-nonaprenyl)phenol + O2 + NADPH + H+ → 2-methoxy-6-[(2E,6E,10E,14E,18E,22E,26E,30E)-3,7,11,15,19,23,27,31,35-nonamethylhexatriaconta-2,6,10,14,18,22,26,30,34-nonaen-1-yl]benzene-1,4-diol + H2O + NADP+  (cytosol)
   Genes: G-55023

951. _RXN_9226
   2-[(2E,6E,10E,14E,18E,22E)-3,7,11,15,19,23,27-heptamethyloctacosa-2,6,10,14,18,22,26-heptaen-1-yl]-6-methoxyphenol + O2 + NADPH + H+ → 2-[(2E,6E,10E,14E,18E,22E)-3,7,11,15,19,23,27-heptamethyloctacosa-2,6,10,14,18,22,26-heptaen-1-yl]-6-methoxybenzene-1,4-diol + H2O + NADP+  (cytosol)

952. _13154_RXN
   Precorrin 6A + NADPH + H+ ⇌ Precorrin 6B + NADP+  (cytosol)
   Genes: G-488

953. _ARGININE__TRNA_LIGASE_RXN
   TRNA(Arg) + L-Arginine + ATP ⇌ L-Arginyl-tRNA(Arg) + Diphosphate + AMP  (cytosol)
   Genes: EG10071

954. _ARGDECARBOX_RXN
   H+ + L-Arginine → CO2 + Agmatine  (cytosol)
   Genes: G-273 or G-7 or G-11428 or G-11429 or G-11430 or G-11431 or G-11432 or G-14582 or G-15131 or HS06971 or EG11501 or EG10959

955. _AGMATINE_DEIMINASE_RXN
   H2O + Agmatine → Ammonia + N-Carbamoylputrescine  (cytosol)
   Genes: G-1821 or G-29 or G-15132

956. _N_CARBAMOYLPUTRESCINE_AMIDASE_RXN
   2 H+ + N-Carbamoylputrescine + H2O → Putrescine + CO2 + Ammonia  (cytosol)
   Genes: G-1261 or G-37 or G-15133

957. _AGMATIN_RXN
   H2O + Agmatine → Urea + Putrescine  (cytosol)
   Genes: G-274 or HS04051 or EG10960

958. _11139_RXN
   L-Malate + NAD+ → Pyruvate + CO2 + NADH  (cytosol)
   Genes: EG10948 or G-44091 or G-17799 or YKL029C

959. _MALIC_NADP_RXN
   L-Malate + NADP+ → Pyruvate + CO2 + NADPH  (cytosol)
   Genes: G7293 or me1

960. _MALATE__COA_LIGASE_RXN
   L-Malate + CoA + ATP ⇌ Phosphate + (3S)-3-Carboxy-3-hydroxypropanoyl-CoA + ADP  (cytosol)
   Genes: G-3284 or G-3285

961. _SARCOSINE_DEHYDROGENASE_RXN
   Sarcosine + H2O + ETF-Oxidized + H+ → Glycine + Formaldehyde + ETF-Reduced  (cytosol)
   Genes: G-12425 or HS04663

962. _ACYLCOADEHYDROG_RXN
   2,3,4-saturated fatty acyl CoA(4-) + ETF-Oxidized + H+ → 2,3-trans-enoyl CoA + ETF-Reduced  (cytosol)
   Genes: G6105

963. _ENOYL_COA_HYDRAT_RXN
   2,3-trans-enoyl CoA + H2O → (S)-3-Hydroxyacyl-CoA  (cytosol)
   Genes: G-9338 or AT4G29010 or HS03720 or HS05132 or G1G01-2277 or G7212 or EG10279

964. _OHBUTYRYL_COA_EPIM_RXN
   (3R)-3-Hydroxyacyl-CoA ⇌ (S)-3-Hydroxyacyl-CoA  (cytosol)
   Genes: G-9338 or G1G01-2277 or G7212 or EG10279

965. _OHACYL_COA_DEHYDROG_RXN
   (S)-3-Hydroxyacyl-CoA + NAD+ → 3-Oxoacyl-CoA + NADH + H+  (cytosol)
   Genes: G-9338 or HS01071 or HS06563 or HS03720 or AT3G06860 or G1G01-2277 or G7212 or EG10279

966. _KETOACYLCOATHIOL_RXN
   3-Oxoacyl-CoA + CoA → 2,3,4-saturated fatty acyl CoA(4-) + Acetyl-CoA  (cytosol)
   Genes: G-2292 or AT2G33150 or HS00752 or HS09539 or HS03991 or HS06436 or YIL160C or G1G01-2278 or G7213 or EG10278 Closed in the default model.

967. _ACYLCOASYN_RXN
   2,3,4-saturated fatty acid(1-) + CoA + ATP ⇌ 2,3,4-saturated fatty acyl CoA(4-) + Diphosphate + AMP  (cytosol)
   Genes: AT3G05970 or AT5G27600 or HS07766 or HS06695 or HS05377 or HS02532 or HS00935 or HS01349 or HS15193 or HS04703 or YER015W or EG12357 or EG11530

968. _ENOYL_COA_DELTA_ISOM_RXN
   cis-3-Enoyl-CoA ⇌ 2,3-trans-enoyl CoA  (cytosol)
   Genes: G-9338 or YLR284C or HS03615 or G1G01-2277 or G7212 or EG10279

969. _RXN_13615
   Decanoyl CoA + ETF-Oxidized + H+ → Trans-Dec-2-enoyl-CoA + ETF-Reduced  (cytosol)
   Genes: G-15308 or HS04089

970. _RXN_13616
   Trans-Dec-2-enoyl-CoA + H2O → (S)-3-Hydroxydecanoyl-CoA  (cytosol)
   Genes: G-15310

971. _RXN_12490
   (S)-3-Hydroxydecanoyl-CoA + NAD+ → 3-Oxodecanoyl-CoA + NADH + H+  (cytosol)
   Genes: G-15310

972. _RXN_13617
   3-Oxodecanoyl-CoA + CoA → Octanoyl-CoA (n-C8:0CoA) + Acetyl-CoA  (cytosol)
   Genes: G-15309

973. _RXN1_42
   (3R)-3-Hydroxybutanoyl-CoA ⇌ CoA + PHB  (cytosol)
   Genes: G-9970 or G6751

974. _31175_RXN
   PHB + H2O → (R)-3-Hydroxybutanoate  (cytosol)
   Genes: G-12287

975. _3_HYDROXYBUTYRATE_DEHYDROGENASE_RXN
   (R)-3-Hydroxybutanoate + NAD+ → Acetoacetate + NADH + H+  (cytosol)
   Genes: HS08987 or HS08579

976. _ISOLEUCINE__TRNA_LIGASE_RXN
   TRNA(Ile) + L-Isoleucine + ATP ⇌ L-Isoleucyl-tRNA(Ile) + Diphosphate + AMP  (cytosol)
   Genes: EG10492

977. _HISTIDPHOS_RXN
   L-Histidinol phosphate + H2O → L-Histidinol + Phosphate  (cytosol)
   Genes: G-10904 or AT4G39120 or G18NG-10362 or EG10727 or EG10445

978. _HISTOLDEHYD_RXN
   L-Histidinol + NAD+ ⇌ H+ + (2S)-2-amino-3-(1H-imidazol-4-yl)propanal + NADH  (cytosol)
   Genes: EG10447

979. _HISTALDEHYD_RXN
   (2S)-2-amino-3-(1H-imidazol-4-yl)propanal + NAD+ + H2O → 2 H+ + L-Histidine + NADH  (cytosol)
   Genes: EG10447

980. _HISTIDINE__TRNA_LIGASE_RXN
   TRNA(His) + L-Histidine + ATP ⇌ L-Histidyl-tRNA(His) + Diphosphate + AMP  (cytosol)
   Genes: EG10453

981. _SUCCDIAMINOPIMDESUCC_RXN
   H2O + N-Succinyl-LL-2,6-diaminoheptanedioate → LL-2,6-Diaminoheptanedioate + Succinate  (cytosol)
   Genes: G-4921 or EG10208

982. _RXN_4821
   H+ + (2S)-2,3,4,5-tetrahydropyridine-2,6-dicarboxylate + H2O → (2S)-2-amino-6-oxoheptanedioic acid  (cytosol)

983. _12113_RXN
   3-Phospho-D-glyceroyl phosphate + NADPH + H+ → Glyceraldehyde 3-phosphate + Phosphate + NADP+  (cytosol)
   Genes: AT3G26650

984. _RXN0_6575
   H+ + 6-carboxy-5,6,7,8-tetrahydropterin → 7-deaza-7-carboxyguanine + Ammonia  (cytosol)
   Genes: BSU13740

985. _RXN_12093
   7-deaza-7-carboxyguanine + Ammonia + ATP ⇌ H+ + 7-cyano-7-carbaguanine + ADP + Phosphate + H2O  (cytosol)
   Genes: BSU13720 or G6245

986. _RXN0_4022
   7-cyano-7-carbaguanine + 2 NADPH + 3 H+ ⇌ 7-aminomethyl-7-deazaguanine + 2 NADP+  (cytosol)
   Genes: G7452

987. _AIRCARBOXY_RXN
   5-Aminoimidazole ribonucleotide + CO2 → 5-amino-1-(5-phospho-D-ribosyl)imidazole-4-carboxylate + 2 H+  (cytosol)
   Genes: YOR128C or HS05155

988. _RXN_8505
   4 Hydroxyphenylacetic acid + O2 + FADH2 → H+ + 3-4-Dihydroxyphenylacetate + H2O + FAD  (cytosol)
   Genes: G-2001

989. _1131115_RXN
   O2 + 3-4-Dihydroxyphenylacetate → H+ + trans,cis-5-Carboxymethyl-2-hydroxymuconate semialdehyde  (cytosol)
   Genes: G-2003 or G-9767

990. _CHMS_DEHYDROGENASE_RXN
   trans,cis-5-Carboxymethyl-2-hydroxymuconate semialdehyde + NAD+ + H2O → 2 H+ + 5-Carboxymethyl-2-hydroxymuconate + NADH  (cytosol)
   Genes: G-2004

991. _53310_RXN
   5-Carboxymethyl-2-hydroxymuconate ⇌ (2R,3E)-5-oxopent-3-ene-1,2,5-tricarboxylate  (cytosol)
   Genes: G-2005

992. _41168_RXN
   H+ + (2R,3E)-5-oxopent-3-ene-1,2,5-tricarboxylate → (3Z)-6-oxohept-3-enedioate + CO2  (cytosol)
   Genes: G-1961

993. _HYDROXYHEPTA_DIENEDIOATE_HYDROXY_RXN
   (3Z)-6-oxohept-3-enedioate + H2O ⇌ (4S)-4-hydroxy-2-oxoheptanedioate  (cytosol)
   Genes: G-2006

994. _CREATININASE_RXN
   H2O + Creat ⇌ ((amino(imino)methyl)(methyl)amino)acetic acid  (cytosol)
   Genes: G-8502 or G-8504

995. _CREATINASE_RXN
   H2O + ((amino(imino)methyl)(methyl)amino)acetic acid → Urea + Sarcosine  (cytosol)
   Genes: G-8505 or G-8521

996. _SARCOX_RXN
   O2 + H2O + Sarcosine → Glycine + Formaldehyde + Hydrogen peroxide  (cytosol)
   Genes: G-6484 or G-6483 or G-6482 or G-6481 or G-8522

997. _GALACTARDEHYDRA_RXN
   D-Galactarate → 5 Dehydro 4 deoxy D glucarate + H2O  (cytosol)
   Genes: EG12522

998. _GLUCARDEHYDRA_RXN
   D-Glucarate → 5 Dehydro 4 deoxy D glucarate + H2O  (cytosol)
   Genes: G-11994 or G-11997 or G7445

999. _GLUCONOLACT_RXN
   D Glucono 1 5 lactone + H2O → H+ + D-Gluconate  (cytosol)
   Genes: G-10110

1000. _RXN_5822
   NADP+ + H2O → NAD+ + Phosphate  (cytosol)
   Genes: G-6361 or EG10727

1001. _NADPYROPHOSPHAT_RXN
   NAD+ + H2O → AMP + NMN + 2 H+  (cytosol)
   Genes: YGL067W or G-6321 or G-6341

1002. _RXN_5841
   NMN + H2O ⇌ N Ribosylnicotinamide + Phosphate  (cytosol)
   Genes: G-6321 or G-6361 or HS05981

1003. _RIBOSYLNICOTINAMIDE_KINASE_RXN
   N Ribosylnicotinamide + ATP → H+ + NMN + ADP  (cytosol)
   Genes: G-6302 or G3O-4113 or EG11335

1004. _NMNNUCLEOSID_RXN
   NMN + H2O → D-Ribose 5-phosphate + Nicotinamide + H+  (cytosol)

1005. _RIBOKIN_RXN
   ATP + D-Ribose ⇌ D-Ribose 5-phosphate + ADP + H+  (cytosol)
   Genes: AT1G17160 or EG10818

1006. _NICOTINAMID_RXN
   Nicotinamide + H2O → Ammonia + Nicotinate  (cytosol)
   Genes: YGL037C or G-11947 or EG11135

1007. _2771_RXN
   H+ + NMN + ATP ⇌ NAD+ + Diphosphate  (cytosol)
   Genes: G-6301 or G-6302 or G-9458 or YLR328W or YGR010W or HS10701 or HS08173 or HS08953 or EG11335

1008. _GDPKIN_RXN
   GDP + ATP ⇌ GTP + ADP  (cytosol)
   Genes: HS04463 or HS00300 or AT4G09320 or YKL067W or EG10650 or EG10032

1009. _GDPPYPHOSKIN_RXN
   ATP + GDP → AMP + Guanosine 3',5'-bis(diphosphate) + H+  (cytosol)
   Genes: EG10966 or EG10835

1010. _PPGPPSYN_RXN
   Guanosine 3',5'-bis(diphosphate) + H2O → Diphosphate + GDP  (cytosol)
   Genes: EG10966

1011. _GTPPYPHOSKIN_RXN
   ATP + GTP ⇌ Guanosine 3'-diphosphate 5'-triphosphate + AMP + H+  (cytosol)
   Genes: EG10835

1012. _RXN0_6427
   Guanosine 3'-diphosphate 5'-triphosphate + H2O → GTP + Diphosphate  (cytosol)
   Genes: EG10966

1013. _PPPGPPHYDRO_RXN
   H2O + Guanosine 3'-diphosphate 5'-triphosphate → H+ + Phosphate + Guanosine 3',5'-bis(diphosphate)  (cytosol)
   Genes: EG10413

1014. _RXN_2401
   Benzoyl-CoA + NADPH + H+ + O2 ⇌ 2,3-epoxy-2,3-dihydrobenzoyl-CoA + NADP+ + H2O  (cytosol)
   Genes: G-2242 or G-2241

1015. _RXN_11054
   2,3-epoxy-2,3-dihydrobenzoyl-CoA + 2 H2O → 3'-phosphoadenosine 5'-{3-[(3R)-3-hydroxy-2,2-dimethyl-4-oxo-4-({3-[(2-{[(3Z)-6-oxohex-3-enoyl]sulfanyl}ethyl)amino]-3-oxopropyl}amino)butyl] dihydrogen diphosphate} + Formate + H+  (cytosol)
   Genes: G-11804

1016. _RXN_11053
   3'-phosphoadenosine 5'-{3-[(3R)-3-hydroxy-2,2-dimethyl-4-oxo-4-({3-[(2-{[(3Z)-6-oxohex-3-enoyl]sulfanyl}ethyl)amino]-3-oxopropyl}amino)butyl] dihydrogen diphosphate} + NADP+ + H2O → 3'-phosphoadenosine 5'-{3-[(3R)-4-({3-[(2-{[(3Z)-5-carboxypent-3-enoyl]sulfanyl}ethyl)amino]-3-oxopropyl}amino)-3-hydroxy-2,2-dimethyl-4-oxobutyl] dihydrogen diphosphate} + NADPH + 2 H+  (cytosol)
   Genes: G-11807

1017. _RXN_13202
   Ammonia + 2 ATP + Bicarbonate → 2 ADP + Carbamoyl phosphate + 2 H+ + Phosphate  (cytosol)
   Genes: HS00415

1018. _RXN_9555
   Cis-octadec-11-enoyl-[acyl-carrier protein] (n-C18:1) + H2O ⇌ (11Z)-octadec-11-enoate + Acyl carrier protein + H+  (periplasm)
   Genes: EG11542

1019. _GTP_CYCLOHYDRO_I_RXN
   GTP + H2O → H+ + Formate + (2R,3S)-3-(2-amino-4-oxo-3,4,7,8-tetrahydropteridin-6-yl)-2,3-dihydroxypropyl tetrahydrogen triphosphate  (cytosol)
   Genes: G-6781 or AT3G07270 or HS05586 or BSU22780 or G-17940 or EG11375

1020. _H2NEOPTERINP3PYROPHOSPHOHYDRO_RXN
   (2R,3S)-3-(2-amino-4-oxo-3,4,7,8-tetrahydropteridin-6-yl)-2,3-dihydroxypropyl tetrahydrogen triphosphate + H2O → H+ + Dihydroneopterin monophosphate + Diphosphate  (cytosol)
   Genes: G-10191 or AT1G68760 or EG11138

1021. _DIHYDRONEOPTERIN_MONO_P_DEPHOS_RXN
   Dihydroneopterin monophosphate + H2O → Dihydroneopterin + Phosphate  (cytosol)

1022. _H2NEOPTERINALDOL_RXN
   Dihydroneopterin → Glycolaldehyde + 6-hydroxymethyl dihydropterin  (cytosol)
   Genes: G-6762 or AT3G11750 or G-15928 or G-34501 or EG11673

1023. _H2PTERIDINEPYROPHOSPHOKIN_RXN
   6-hydroxymethyl dihydropterin + ATP ⇌ H+ + 6-hydroxymethyl-dihydropterin pyrophosphate + AMP  (cytosol)
   Genes: G-6819 or G-15929 or G-34502 or EG11374

1024. _ALDOSE1EPIM_RXN
   Beta D-Galactose ⇌ D-Galactose  (cytosol)
   Genes: G-4582 or G-4661 or HS07125 or EG11698

1025. _GALACTOKIN_RXN
   D-Galactose + ATP → H+ + Alpha-D-Galactose 1-phosphate + ADP  (cytosol)
   Genes: G-182 or AT3G06580 or G-12066 or HS03112 or EG10363

1026. _NITRITE_REDUCTASE_CYTOCHROME_RXN
   a reduced c-type cytochrome + Nitrite + 2 H+ → Cytochromes-C-Oxidized + Nitric oxide + H2O  (periplasm)
   Genes: G-10242 or G-11739 or G-15265 or G-15278 or G-15395 or G-80456 Closed in the default model.

1027. _NITRIC_OXIDE_REDUCTASE_RXN
   2 a reduced c-type cytochrome + 2 Nitric oxide + 2 H+ → 2 Cytochromes-C-Oxidized + Nitrous oxide + H2O  (periplasm)
   Genes: G-15280 or G-15279 or G-15277 or G-15276 or G-15264 or G-15263 or G-15261 or G-15266 or G-15267 or G-253 or G-254

1028. _RXN_12130
   2 a reduced c-type cytochrome + Nitrous oxide + 2 H+ → 2 Cytochromes-C-Oxidized + Nitrogen + H2O  (periplasm)
   Genes: G-255 or G-80455

1029. _RXN_12171
   Phosphate + Linear maltodextrin → 1-O-phosphono-alpha-D-glucopyranose  (cytosol)
   Genes: G-12579

1030. _RXN_12190
   starch + H2O ⇌ Linear maltodextrin + Maltose + D-Glucose  (extracellular)
   Genes: G-12577

1031. _RXN_13614
   1-nonanecarboxylate + ATP + CoA → Decanoyl CoA + AMP + Diphosphate  (cytosol)
   Genes: G-15306 or G-15307

1032. _DEOXYCYTIDINE_KINASE_RXN
   Deoxycytidine + ATP → DCMP + ADP  (cytosol)
   Genes: HS08100 or BSU00140 or AT1G72040

1033. _RXN_7913
   ATP + DCMP → ADP + DCDP  (cytosol)
   Genes: HS08663 or AT5G26667 or G-180 or EG11265

1034. _CYTIDEAM_RXN
   H+ + H2O + Deoxycytidine → Deoxyuridine + Ammonia  (cytosol)
   Genes: HS08334 or AT2G19570 or YLR245C or BSU25300 or EG10137

1035. _DURIDKI_RXN
   Deoxyuridine + ATP → H+ + DUMP + ADP  (cytosol)
   Genes: G-15530 or HS09420 or HS09657 or AT5G23070 or AT3G07800 or AT1G72040 or GJAJ-5254 or EG10994

1036. _ADENYL_KIN_RXN
   AMP + ATP → 2 ADP  (cytosol)
   Genes: HS07943 or YDR226W or AT5G60340 or EG10032

1037. _GTP_CYCLOHYDRO_II_RXN
   GTP + 3 H2O → 2,5-Diamino-6-(ribosylamino)-4-(3H)-pyrimidinone 5'-phosphate + Formate + Diphosphate + 2 H+  (cytosol)
   Genes: YBL033C or AT5G64300 or G-34500 or G-58286 or EG11331

1038. _RXN_15730
   2,5-Diamino-6-(ribosylamino)-4-(3H)-pyrimidinone 5'-phosphate → Dihydroneopterin monophosphate + H2O  (cytosol)
   Genes: G-34499

1039. _RIBOFLAVINSYNDEAM_RXN
   H+ + H2O + 2,5-Diamino-6-(ribosylamino)-4-(3H)-pyrimidinone 5'-phosphate ⇌ 5-Amino-6-(5'-phosphoribosylamino)uracil + Ammonia  (cytosol)
   Genes: AT4G20960 or G-58287 or EG11321

1040. _RIBOFLAVINSYNREDUC_RXN
   5-Amino-6-(5'-phosphoribosylamino)uracil + NADPH + H+ ⇌ 5-Amino-6-(5'-phosphoribitylamino)uracil + NADP+  (cytosol)
   Genes: G-15493 or G-58287 or EG11321

1041. _RIBOPHOSPHAT_RXN
   5-Amino-6-(5'-phosphoribitylamino)uracil + H2O → 4-(1-D-Ribitylamino)-5-aminouracil + Phosphate  (cytosol)
   Genes: BSU04040 or G6442 or EG11202

1042. _RXN_9533
   (R)-3-Hydroxydodecanoyl-[acyl-carrier protein] ⇌ Trans-Dodec-2-enoyl-[acyl-carrier protein] + H2O  (cytosol)
   Genes: G185E-6762 or G-44009 or G66-33210 or EG11284

1043. _RXN_16614
   Trans-Dodec-2-enoyl-[acyl-carrier protein] ⇌ 3Z-dodec-3-enoyl-ACPs  (cytosol)
   Genes: G-44009

1044. _RXN0_5225
   N-(N-acetyl-4-O-(2-(acetylamino)-2-deoxy-beta-D-glucopyranosyl)-1,6-anhydro-beta-muramoyl)-L-alanyl-D-gamma-glutamyl-(6R)-6-carboxy-L-lysyl-D-alanine + H2O ⇌ N-Acetyl-D-glucosamine(anhydrous)N-Acetylmuramic acid + CPD0-1082  (cytosol)
   Genes: G-55111 or G6452 or EG10041

1045. _RXN0_5226
   N-Acetyl-D-glucosamine(anhydrous)N-Acetylmuramic acid + H2O ⇌ 2-Acetamido-2-deoxy-D-glucose + (2R)-2-{[(1R,2S,3R,4R,5R)-4-(acetylamino)-2-hydroxy-6,8-dioxabicyclo[3.2.1]oct-3-yl]oxy}propanoic acid  (cytosol)
   Genes: G-55108 or G6567

1046. _RXN0_4621
   (2R)-2-{[(1R,2S,3R,4R,5R)-4-(acetylamino)-2-hydroxy-6,8-dioxabicyclo[3.2.1]oct-3-yl]oxy}propanoic acid + ATP + H2O ⇌ H+ + N-acetylmuramate 6-phosphate + ADP  (cytosol)
   Genes: G-55107 or G6880

1047. _RXN0_4641
   N-acetylmuramate 6-phosphate + H2O → N-Acetyl-D-glucosamine 6-phosphate + D-Lactate  (cytosol)
   Genes: G7263

1048. _NAG6PDEACET_RXN
   N-Acetyl-D-glucosamine 6-phosphate + H2O → D-Glucosamine 6-phosphate + Acetate  (cytosol)
   Genes: G-9982 or G-14699 or EG10632

1049. _RXN0_6485
   H2O → CPD0-2350 + CPD0-2352  (cytosol)
   Genes: EG10859

1050. _RXN0_6481
   CPD0-2352 + Phosphate → CPD0-2354 + Ribonucleoside diphosphate  (cytosol)

1051. _RXN0_6483
   CPD0-2352 ⇌ CPD0-2354 + ribonucleoside 5'-monophosphate  (cytosol)
   Genes: EG11547 or EG10858

1052. _RXN0_6480
   CPD0-2354 + H2O → an uncharged tRNA + a tRNA fragment  (cytosol)
   Genes: EG10862 or EG30069

1053. _31265_RXN
   CPD0-2352 + H2O → CPD0-2353 + a tRNA fragment  (cytosol)
   Genes: EG10862 or EG30069

1054. _RXN0_6484
   CPD0-2353 → an uncharged tRNA + a nucleoside 5'-monophosphate  (cytosol)
   Genes: EG11547 or EG10858

1055. _RXN0_6479
   CPD0-2351 + H2O ⇌ CPD0-2352 + a nucleoside 5'-monophosphate  (cytosol)
   Genes: EG11620 or EG10743

1056. _RXN0_6482
   CPD0-2353 + Phosphate → an uncharged tRNA + Ribonucleoside diphosphate  (cytosol)

1057. _RXN0_6478
   H2O → CPD0-2350 + CPD0-2351  (cytosol)
   Genes: EG10859

1058. _RXN0_4222
   CPD0-2351 + H2O → CPD0-2354 + ribonucleoside 5'-monophosphate  (cytosol)
   Genes: G7175

1059. _RXN0_6732
   PHOSPHONOMETHYL GROUP + ATP → UXNHAIRVTPGNPL-KVTDHHQDSA-J + Adenine  (cytosol)
   Genes: EG10718 or EG10716 or EG10717 or EG10721

1060. _RXN0_6733
   UXNHAIRVTPGNPL-KVTDHHQDSA-J + H2O → 1-O-(methylphosphinato)-5-O-phosphonato-alpha-D-ribofuranose + Diphosphate + H+  (cytosol)
   Genes: EG10722

1061. _RXN_16685
   CPD-17927 ⇌ CPD-17985 + Di trans poly cis Undecaprenyl diphosphate + H+  (periplasm)

1062. _RXN_16691
   CPD-17969 ⇌ CPD-18809 + H+ + Di trans poly cis Undecaprenyl diphosphate  (periplasm)

1063. _RXN_16687
   CPD-17926 ⇌ CPD-17986 + Di trans poly cis Undecaprenyl diphosphate + H+  (periplasm)

1064. _RXN_16690
   CPD-17947 ⇌ CPD-17988 + Di trans poly cis Undecaprenyl diphosphate + H+  (periplasm)

1065. _RXN_16689
   CPD-17932 ⇌ CPD0-2579 + Di trans poly cis Undecaprenyl diphosphate + H+  (periplasm)

1066. _RXN_16688
   CPD-17968 ⇌ CPD-17987 + Di trans poly cis Undecaprenyl diphosphate + H+  (periplasm)

1067. _RXN_16649
   CPD-17927 + H2O ⇌ CPD-17926 + D-Alanine  (periplasm)
   Genes: EG10203 or EG10201 or EG11893 or EG12867 or EG10202 or EG10748 or EG10605 or G7265

1068. _RXN_16665
   CPD-17926 + Glycine ⇌ CPD-17969 + D-Alanine  (periplasm)
   Genes: EG11253

1069. _RXN_16664
   CPD-17926 + H2O ⇌ CPD-17968 + D-Alanine  (periplasm)
   Genes: EG11253

1070. _RXN_16660
   CPD-17926 + CPD-17931 ⇌ CPD-17947 + D-Alanine  (periplasm)
   Genes: EG11253 or G6904

1071. _RXN_16659
   CPD-17927 + CPD-17931 ⇌ CPD-17932 + D-Alanine  (periplasm)
   Genes: EG10748 or EG10605 or EG10341 or EG10606

1072. _RXNMETA_12672
   3'-phosphoadenosine 5'-{3-[(3R)-4-({3-[(2-{[3,8-dioxooct-5-enoyl]sulfanyl}ethyl)amino]-3-oxopropyl}amino)-3-hydroxy-2,2-dimethyl-4-oxobutyl] dihydrogen diphosphate} + NADP+ + H2O → 3-oxo-5,6-dehydrosuberyl-CoA + NADPH + 2 H+  (cytosol)
   Genes: G6708

1073. _RXNMETA_12671
   3'-phosphoadenosine 5'-{3-[(3R)-4-({3-[(2-{[3,8-dioxooct-5-enoyl]sulfanyl}ethyl)amino]-3-oxopropyl}amino)-3-hydroxy-2,2-dimethyl-4-oxobutyl] dihydrogen diphosphate} → 2-oxepin-2(3H)-ylideneacetyl-CoA + H2O  (cytosol)
   Genes: G6708

1074. _RXN0_6510
   2-(1,2-epoxy-1,2-dihydrophenyl)acetyl-CoA ⇌ 2-oxepin-2(3H)-ylideneacetyl-CoA  (cytosol)
   Genes: G-12262

1075. _RXN_9655
   (R)-3-Hydroxydecanoyl-[acyl-carrier protein] ⇌ Trans-Dec-2-enoyl-[acyl-carrier protein] + H2O  (cytosol)
   Genes: G185E-6762 or G-44021 or G66-33210 or EG11284 or EG10273

1076. _53314_RXN
   Trans-Dec-2-enoyl-[acyl-carrier protein] ⇌ Cis-delta-3-decenoyl-ACPs  (cytosol)
   Genes: G-44020 or G-44021 or HP0773 or EG10273

1077. _RXN1G_1151
   2 CPD1G-1353 ⇌ CPD1G-854 + (Glc)2  (periplasm)
   Genes: G185E-8100 or G185E-6081 or G185E-4246

1078. _RXN1G_1150
   2 CPD1G-1346 ⇌ CPD1G-853 + (Glc)2  (periplasm)
   Genes: G185E-8100 or G185E-6081 or G185E-4246

1079. _RXN1G_1149
   2 CPD1G-1345 ⇌ CPD1G-852 + (Glc)2  (periplasm)
   Genes: G185E-8100 or G185E-6081 or G185E-4246

1080. _AMP_DEPHOSPHORYLATION_RXN
   AMP + H2O → Adenosine + Phosphate  (cytosol)
   Genes: HS04074 or HS05981 or EG10727

1081. _TYROSINE__TRNA_LIGASE_RXN
   TRNA(Tyr) + L-Tyrosine + ATP ⇌ L-Tyrosyl-tRNA(Tyr) + Diphosphate + AMP  (cytosol)
   Genes: EG11043

1082. _LEUCINE__TRNA_LIGASE_RXN
   TRNA(Leu) + L-Leucine + ATP ⇌ L-Leucyl-tRNA(Leu) + Diphosphate + AMP  (cytosol)
   Genes: EG10532

1083. _GENTISATE_12_DIOXYGENASE_RXN
   2,5-dihydroxybenzoate + O2 → (2Z)-4,6-dioxohept-2-enedioate + H+  (cytosol)
   Genes: G-55119 or G-11272 or G-12238 or G-18033 or G-18034

1084. _MALEYLPYRUVATE_ISOMERASE_RXN
   (2Z)-4,6-dioxohept-2-enedioate ⇌ 3-Fumarylpyruvate  (cytosol)
   Genes: G-11273 or G18NG-12642

1085. _RXN_10445
   3-Fumarylpyruvate + H2O → H+ + Fumarate + Pyruvate  (cytosol)
   Genes: G-11274 or G-15154

1086. _AMINEPHEN_RXN
   Phenethylamine + O2 + H2O → Phenylacetaldehyde + Ammonia + Hydrogen peroxide  (cytosol)
   Genes: G-10406 or EG13139

1087. _PHENDEHYD_RXN
   Phenylacetaldehyde + H2O + NAD+ → Phenylacetic acid + NADH + 2 H+  (cytosol)
   Genes: G-11841 or G-38 or G-12088 or G-14769 or HS01061 or G7961

1088. _RXN_10819
   Phenylacetic acid + ATP + CoA ⇌ Phenylacetyl-CoA + AMP + Diphosphate  (cytosol)
   Genes: G-9384 or G-44233

1089. _RXN0_2042
   Phenylacetyl-CoA + O2 + NADPH + H+ ⇌ 2-(1,2-epoxy-1,2-dihydrophenyl)acetyl-CoA + NADP+ + H2O  (cytosol)
   Genes: G-12258 or G-12259 or G-12260 or G-12261 or G6710 or G6711 or G6709 or G6713

1090. _SALICYLATE_1_MONOOXYGENASE_RXN
   2 H+ + Salicylate + O2 + NADH → Catechol + CO2 + H2O + NAD+  (cytosol)
   Genes: G-9821 or G-10948 or G-11011

1091. _CATECHOL_12_DIOXYGENASE_RXN
   Catechol + O2 → 2 H+ + Cis,cis-Muconate  (cytosol)
   Genes: G-2485 or G-11012 or G-11205

1092. _MUCONATE_CYCLOISOMERASE_RXN
   H+ + Cis,cis-Muconate ⇌ (+)-Muconolactone  (cytosol)
   Genes: G-2486 or G-11013 or G-11206

1093. _MUCONOLACTONE_DELTA_ISOMERASE_RXN
   (+)-Muconolactone → 5-Oxo-4,5-dihydrofuran-2-acetate  (cytosol)
   Genes: G-2487 or G-11207 or G-11218

1094. _3_OXOADIPATE_ENOL_LACTONASE_RXN
   H2O + 5-Oxo-4,5-dihydrofuran-2-acetate → H+ + 3-Oxoadipate  (cytosol)
   Genes: G-2289

1095. _OHMETPYRKIN_RXN
   ATP + 4-Amino-5-hydroxymethyl-2-methylpyrimidine → H+ + ADP + 4-Amino-2-methyl-5-phosphomethylpyrimidine  (cytosol)
   Genes: AT1G22940 or BSU11710 or G3O-33466 or G3O-34143 or G7259 or G7135

1096. _UDPKIN_RXN
   UDP + ATP ⇌ UTP + ADP  (cytosol)
   Genes: HS04463 or HS00300 or AT4G09320 or YKL067W or EG10650 or EG10032

1097. _CYTIKIN_RXN
   Cytidine + ATP → CMP + ADP + H+  (cytosol)
   Genes: HS05429 or HS07003 or YNR012W or G-44363 or EG11701

1098. _CYTIDEAM2_RXN
   H+ + H2O + Cytidine → Uridine + Ammonia  (cytosol)
   Genes: AT2G19570 or HS08334 or YLR245C or BSU25300 or EG10137

1099. _URIDINE_NUCLEOSIDASE_RXN
   Uridine + H2O → D-Ribose + Uracil  (cytosol)
   Genes: AT2G36310 or YDR400W or EG11082 or EG12030 or G6358

1100. _ADDALT_RXN
   H+ + H2O + Deoxyadenosine → Ammonia + Deoxyinosine  (cytosol)
   Genes: HS02191 or EG10030

1101. _SULFATE_ADENYLYLTRANS_RXN
   H+ + Sulfate + ATP → Adenosine 5'-phosphosulfate + Diphosphate  (cytosol)
   Genes: YJR010W or AT3G22890 or AT4G14680 or AT5G43780 or AT1G19920 or G-9568 or G-9596 or G-12367 or G-12420 or G-12421 or HS07544 or HS06566 or G-18001 or G-18002 or EG10194 or EG10186

1102. _ADENYLYLSULFKIN_RXN
   Adenosine 5'-phosphosulfate + ATP ⇌ H+ + 3'-Phosphoadenylyl sulfate + ADP  (cytosol)
   Genes: YKL001C or AT2G14750 or AT4G39940 or HS07544 or HS06566 or EG10185

1103. _XYLISOM_RXN
   D-Xylose ⇌ D-Xylulose  (cytosol)
   Genes: G-14645 or EG11074

1104. _PYRIDOXKIN_RXN
   Pyridoxal + ATP → Pyridoxal 5'-phosphate + H+ + ADP  (cytosol)
   Genes: G-15543 or G-15544 or G3O-10 or HS08466 or G6879 or G7259

1105. _PYRAMKIN_RXN
   ATP + Pyridoxamine ⇌ H+ + ADP + Pyridoxamine 5'-phosphate  (cytosol)
   Genes: G3O-10 or HS08466 or G7259

1106. _PMPOXI_RXN
   O2 + H2O + Pyridoxamine 5'-phosphate → Ammonia + Hydrogen peroxide + Pyridoxal 5'-phosphate  (cytosol)
   Genes: G-15540 or YBR035C or HS03105 or EG11487

1107. _PNKIN_RXN
   ATP + Pyridoxine → H+ + ADP + Pyridoxine 5'-phosphate  (cytosol)
   Genes: G3O-10 or HS08466 or G7259

1108. _LACTALDDEHYDROG_RXN
   L-Lactaldehyde + NAD+ + H2O → L-Lactate + NADH + 2 H+  (cytosol)
   Genes: G-9416 or G-12540 or G-12538 or G-18013 or BSU31220 or EG10035

1109. _NAD_KIN_RXN
   NAD+ + ATP ⇌ H+ + NADP+ + ADP  (cytosol)
   Genes: AT3G21070 or AT1G21640 or G3O-31684 or G3O-30162 or G3O-34081 or HS00233 or EG12192

1110. _RXN_15838
   Nitrite + 2 H+ + a reduced c-type cytochrome → Nitric oxide + Cytochromes-C-Oxidized + H2O  (periplasm)
   Genes: G-250 Closed in the default model.

1111. _35217_RXN
   5-Hydroxyisourate + H2O → 5-Hydroxy-2-oxo-4-ureido-2,5-dihydro-1H-imidazole-5-carboxylate + H+  (cytosol)
   Genes: G-10283 or AT5G58220 or G-17773 or G7058

1112. _RXN_8506
   NAD+ + FADH2 ⇌ FAD + NADH + 2 H+  (cytosol)
   Genes: G-11234 or G-11526 or G-80420 or G-80421 or G-80422 or EG10334

1113. _ACYL_COA_DEHYDROGENASE_NADP__RXN
   Palmitoyl-CoA (n-C16:0CoA) → Acyl-CoA  (cytosol)

1114. _RXN0_5224
   Bicarbonate + H+ ⇌ CO2 + H2O  (cytosol)
   Genes: G-11111 or AT3G01500 or G-43870 or G-43871 or HS05785 or TX72_RS11470 or TX72_RS09430 or TX72_RS01030 or TX72_RS11455 or TX72_RS11460 or TX72_RS11590 or TX72_RS11465 or TX72_RS01040 or TX72_RS01035 or TX72_RS07640 or TX72_RS11390 or TX72_RS10380 or TX72_RS11185 or TX72_RS08620 or TX72_RS08625 or TX72_RS08615 or EG10176 or EG12319

1115. _UREIDOGLYCOLATE_HYDROLASE_RXN
   2 H+ + H2O + (-)-Ureidoglycolate → 2 Ammonia + CO2 + Glyoxylate  (cytosol)
   Genes: AT5G43600

1116. _DM_ATP_cy
   ATP + H2O → ADP + Phosphate + H+  (cytosol)

1117. _ou_CH4
   Methane (_CH4_ou) → Methane (_CH4_ex)  (extracellular)

1118. _ou_METOH
   Methanol (_METOH_ou) ⇌ Methanol (_METOH_ex)  (extracellular)

1119. _ou_O2
   O2 (_OXYGEN_MOLECULE_ou) → O2 (_OXYGEN_MOLECULE_ex)  (extracellular)

1120. _ou_NO3
   Nitrate (_NITRATE_ou) → Nitrate (_NITRATE_ex)  (extracellular)

1121. _ou_Pi
   Phosphate (_Pi_ou) → Phosphate (_Pi_ex)  (extracellular)

1122. _ou_FE_2
   Fe2+ (_FE_2_ou) → Fe2+ (_FE_2_ex)  (extracellular)

1123. _ou_NA_
   Sodium (_NA__ou) → Sodium (_NA__ex)  (extracellular)

1124. _ou_MG_2
   Magnesium (_MG_2_ou) → Magnesium (_MG_2_ex)  (extracellular)

1125. _ou_CO_2
   Co2+ (_CO_2_ou) → Co2+ (_CO_2_ex)  (extracellular)

1126. _ou_CL_
   Chloride (_CL__ou) → Chloride (_CL__ex)  (extracellular)

1127. _ou_SO4
   Sulfate (_SULFATE_ou) → Sulfate (_SULFATE_ex)  (extracellular)

1128. _RXN_17391
   CPD-17989 → N-(N-acetyl-4-O-(2-(acetylamino)-2-deoxy-beta-D-glucopyranosyl)-1,6-anhydro-beta-muramoyl)-L-alanyl-D-gamma-glutamyl-(6R)-6-carboxy-L-lysyl-D-alanine  (periplasm)
   Genes: EG11373 or EG10950 or EG10246 or G7533 or G7410 or G7457 or G6622

1129. _ALKANE_1_MONOOXYGENASE_RXN
   CH3-[CH2]6-CH3 + O2 + 2 H+ + 2 Reduced rubredoxin ⇌ 1-Octanol + 2 Oxidized rubredoxin + H2O  (cytosol)
   Genes: G185E-7526 or G185E-7524 or G-109 or G-2904 or G-2902

1130. _RUBREDOXIN__NAD__REDUCTASE_RXN
   NADH + Oxidized rubredoxin ⇌ NAD+ + Reduced rubredoxin + H+  (cytosol)
   Genes: G-2906 or G-109